Metabolic pathways - Marinobacter nanhaiticus (part 2 of 6)
KEGG pathway mnk01100
Organism: Marinobacter nanhaiticus (Prokaryotes > Bacteria > other Gammaproteobacteria > Marinobacter)
The steps and any description are KEGG's general ones. This genome's genes are matched to them by orthology.
Only part of this genome's gene assignments is listed here.

## Siroheme biosynthesis, glutamyl-tRNA => siroheme (module M00846, complete in this genome)
(1) L-Glutamyl-tRNA(Glu) <=> (S)-4-Amino-5-oxopentanoate. Reaction R04109 (hemA), as in step 2 of module M00121.
(2) (S)-4-Amino-5-oxopentanoate <=> 5-Aminolevulinate. Reaction R02272 (hemL), as in step 3 of module M00121.
(3) 5-Aminolevulinate <=> Porphobilinogen. Reaction R00036 (hemB), as in step 4 of module M00121.
(4) Porphobilinogen <=> Hydroxymethylbilane. Reaction R00084 (hemC), as in step 5 of module M00121.
(5) Hydroxymethylbilane <=> Uroporphyrinogen III. Reaction R03165 (hemD), as in step 6 of module M00121.
(6) Uroporphyrinogen III <=> Precorrin 2. 2 S-Adenosyl-L-methionine + Uroporphyrinogen III <=> 2 S-Adenosyl-L-homocysteine + Precorrin 2 (R03194, EC 2.1.1.107). Catalysed by uroporphyrin-III C-methyltransferase / precorrin-2 dehydrogenase / sirohydrochlorin ferrochelatase: cysG (RE428_26120).
(7) Precorrin 2 <=> Sirohydrochlorin. Precorrin 2 + NAD+ <=> Sirohydrochlorin + NADH + H+ (R03947, EC 1.3.1.76). Catalysed by uroporphyrin-III C-methyltransferase / precorrin-2 dehydrogenase / sirohydrochlorin ferrochelatase: cysG.
(8) Sirohydrochlorin <=> Siroheme. Siroheme + 2 H+ <=> Fe2+ + Sirohydrochlorin (R02864, EC 4.99.1.4). Catalysed by uroporphyrin-III C-methyltransferase / precorrin-2 dehydrogenase / sirohydrochlorin ferrochelatase: cysG.

## Methylcitrate cycle (module M00982, complete in this genome)
(1) Oxaloacetate + Propanoyl-CoA <=> 2-Methylcitrate. 2-Methylcitrate + CoA <=> Propanoyl-CoA + Oxaloacetate + H2O (R00931, EC 2.3.3.5). Catalysed by 2-methylcitrate synthase: prpC (RE428_27250).
(2) 2-Methylcitrate <=> 2-Methyl-trans-aconitate. 2-Methylcitrate <=> 2-Methyl-trans-aconitate + H2O (R11263, EC 4.2.1.117). Catalysed by 2-methylcitrate dehydratase (2-methyl-trans-aconitate forming): acnD (RE428_27240).
(3) 2-Methyl-trans-aconitate <=> (Z)-But-2-ene-1,2,3-tricarboxylate (R11264, EC 5.3.3.-). Catalysed by 2-methylaconitate isomerase: prpF (RE428_27230).
Alternative to steps 2-3: 2-Methylcitrate <=> (Z)-But-2-ene-1,2,3-tricarboxylate. 2-Methylcitrate <=> (Z)-But-2-ene-1,2,3-tricarboxylate + H2O (R04424, EC 4.2.1.79). Catalysed by 2-methylcitrate dehydratase: prpD (RE428_27220).
(4) (Z)-But-2-ene-1,2,3-tricarboxylate <=> (2S,3R)-3-Hydroxybutane-1,2,3-tricarboxylate. (2S,3R)-3-Hydroxybutane-1,2,3-tricarboxylate <=> (Z)-But-2-ene-1,2,3-tricarboxylate + H2O (R04425, EC 4.2.1.99). Catalysed by aconitate hydratase 2 / 2-methylisocitrate dehydratase: acnB (RE428_20290); aconitate hydratase A / 2-methylisocitrate dehydratase: acnA (RE428_46510).
(5) (2S,3R)-3-Hydroxybutane-1,2,3-tricarboxylate <=> Succinate. (2S,3R)-3-Hydroxybutane-1,2,3-tricarboxylate <=> Pyruvate + Succinate (R00409, EC 4.1.3.30). Catalysed by methylisocitrate lyase: prpB (RE428_27260).
(6) Succinate <=> Fumarate. Quinone + Succinate <=> Hydroquinone + Fumarate (R02164, EC 1.3.5.1). Catalysed by succinate dehydrogenase flavoprotein subunit: sdhA (RE428_22240); succinate dehydrogenase cytochrome b subunit: sdhC (RE428_22220); succinate dehydrogenase membrane anchor subunit: sdhD (RE428_22230).
(7) Fumarate <=> (S)-Malate. (S)-Malate <=> Fumarate + H2O (R01082, EC 4.2.1.2). Catalysed by fumarate hydratase, class II: fumC (RE428_40900).
(8) (S)-Malate <=> Oxaloacetate. Reaction R00342 or R00361.

## Cobalamin biosynthesis, cobyrinate a,c-diamide => cobalamin (module M00122, complete in this genome)
(1) Cob(II)yrinate a,c diamide <=> Adenosyl cobyrinate a,c diamide. 2 ATP + 2 Cob(II)yrinate a,c diamide + [Reduced NADPH---hemoprotein reductase] <=> 2 Triphosphate + 2 Adenosyl cobyrinate a,c diamide + [Oxidized NADPH---hemoprotein reductase] (R12184, EC 2.5.1.17). Catalysed by cob(I)alamin adenosyltransferase: cobO (RE428_25650).
(2) Adenosyl cobyrinate a,c diamide <=> Adenosyl cobyrinate hexaamide. Reaction R05225.
(3) Adenosyl cobyrinate hexaamide <=> Adenosyl cobinamide. ATP + Adenosyl cobyrinate hexaamide + (R)-1-Aminopropan-2-ol <=> ADP + Orthophosphate + Adenosyl cobinamide (R07302, EC 6.3.1.10). Catalysed by cobalamin biosynthesis protein CobC: cobD (RE428_25720); adenosylcobinamide-phosphate synthase: cbiB (RE428_25730).
(4) Adenosyl cobinamide <=> Adenosyl cobinamide phosphate. Adenosyl cobinamide + ATP <=> Adenosyl cobinamide phosphate + ADP (R05221, EC 2.7.1.156). Catalysed by adenosylcobinamide kinase / adenosylcobinamide-phosphate guanylyltransferase: cobU (RE428_25760). Alternatively: Adenosyl cobinamide + GTP <=> Adenosyl cobinamide phosphate + GDP (R06558, EC 2.7.1.156). Catalysed by adenosylcobinamide kinase / adenosylcobinamide-phosphate guanylyltransferase: cobU.
Alternative to steps 3-4: Adenosyl cobyrinate hexaamide <=> Adenosyl cobinamide phosphate. Adenosyl cobyrinate hexaamide + D-1-Aminopropan-2-ol O-phosphate + ATP <=> Adenosyl cobinamide phosphate + ADP + Orthophosphate (R06529, EC 6.3.1.10). Catalysed by cobalamin biosynthesis protein CobC: cobD; adenosylcobinamide-phosphate synthase: cbiB.
(5) Adenosyl cobinamide phosphate <=> Adenosine-GDP-cobinamide. Adenosyl cobinamide phosphate + GTP <=> Adenosine-GDP-cobinamide + Diphosphate (R05222, EC 2.7.7.62). Catalysed by adenosylcobinamide kinase / adenosylcobinamide-phosphate guanylyltransferase: cobU.
(6) New starting compound: Dimethylbenzimidazole <=> N1-(5-Phospho-alpha-D-ribosyl)-5,6-dimethylbenzimidazole. Nicotinate D-ribonucleotide + Dimethylbenzimidazole <=> Nicotinate + N1-(5-Phospho-alpha-D-ribosyl)-5,6-dimethylbenzimidazole + H+ (R04148, EC 2.4.2.21). Catalysed by nicotinate-nucleotide--dimethylbenzimidazole phosphoribosyltransferase: cobT (RE428_25740).
(7) N1-(5-Phospho-alpha-D-ribosyl)-5,6-dimethylbenzimidazole <=> alpha-Ribazole. Reaction R04594.
(8) Adenosine-GDP-cobinamide + alpha-Ribazole <=> Cobamide coenzyme. Reaction R05223.

## Pyridoxal phosphate biosynthesis, erythrose-4P => pyridoxal-P (module M00124, complete in this genome)
(1) D-Erythrose 4-phosphate <=> 4-Phospho-D-erythronate. D-Erythrose 4-phosphate + NAD+ + H2O <=> 4-Phospho-D-erythronate + NADH + H+ (R01825, EC 1.2.1.72). Catalysed by D-erythrose 4-phosphate dehydrogenase: epd (RE428_37510).
(2) 4-Phospho-D-erythronate <=> 2-Oxo-3-hydroxy-4-phosphobutanoate. 4-Phospho-D-erythronate + NAD+ <=> 2-Oxo-3-hydroxy-4-phosphobutanoate + NADH + H+ (R04210, EC 1.1.1.290). Catalysed by erythronate-4-phosphate dehydrogenase: pdxB (RE428_21070).
(3) 2-Oxo-3-hydroxy-4-phosphobutanoate <=> O-Phospho-4-hydroxy-L-threonine. O-Phospho-4-hydroxy-L-threonine + 2-Oxoglutarate <=> 2-Oxo-3-hydroxy-4-phosphobutanoate + L-Glutamate (R05085, EC 2.6.1.52). Catalysed by phosphoserine aminotransferase: serC (RE428_28270).
(4) O-Phospho-4-hydroxy-L-threonine <=> 2-Amino-3-oxo-4-phosphonooxybutyrate. O-Phospho-4-hydroxy-L-threonine + NAD+ <=> 2-Amino-3-oxo-4-phosphonooxybutyrate + NADH + H+ (R05681, EC 1.1.1.262). Catalysed by 4-hydroxythreonine-4-phosphate dehydrogenase: pdxA (RE428_44410).
(5) 2-Amino-3-oxo-4-phosphonooxybutyrate <=> 3-Amino-2-oxopropyl phosphate. 2-Amino-3-oxo-4-phosphonooxybutyrate <=> 3-Amino-2-oxopropyl phosphate + CO2 (R07406, EC 1.1.1.262). Catalysed by 4-hydroxythreonine-4-phosphate dehydrogenase: pdxA.
(6) 3-Amino-2-oxopropyl phosphate <=> Pyridoxine phosphate. 3-Amino-2-oxopropyl phosphate + 1-Deoxy-D-xylulose 5-phosphate <=> Pyridoxine phosphate + Orthophosphate + 2 H2O (R05838, EC 2.6.99.2). Catalysed by pyridoxine 5-phosphate synthase: pdxJ (RE428_34950).
(7) Pyridoxine phosphate <=> Pyridoxal phosphate. Pyridoxine phosphate + Oxygen <=> Hydrogen peroxide + Pyridoxal phosphate (R00278, EC 1.4.3.5). Catalysed by pyridoxamine 5'-phosphate oxidase: pdxH (RE428_02140).

## Betaine degradation, bacteria, betaine => pyruvate (module M00975, complete in this genome)
(1) Betaine <=> N,N-Dimethylglycine. Betaine + NADH + H+ + Oxygen <=> N,N-Dimethylglycine + NAD+ + Formaldehyde + H2O (R13016, EC 1.14.13.251). Catalysed by glycine betaine monooxygenase A: gbcA (RE428_24140); glycine betaine monooxygenase B: gbcB (RE428_24150).
(2) N,N-Dimethylglycine <=> Sarcosine. N,N-Dimethylglycine + 2 Oxidized ferredoxin + H2O <=> Sarcosine + Formaldehyde + 2 Reduced ferredoxin + 2 H+ (R13028, EC 1.5.7.3). Catalysed by N,N-dimethylglycine/sarcosine dehydrogenase: dgcA (RE428_24190); N,N-dimethylglycine/sarcosine dehydrogenase ferredoxin subunit: dgcB (RE428_24200).
(3) Sarcosine <=> Glycine. Sarcosine + H2O + Oxygen <=> Glycine + Formaldehyde + Hydrogen peroxide (R00610, EC 1.5.3.1). Catalysed by sarcosine oxidase, subunit gamma: soxG (RE428_24070). Alternatively: Sarcosine + Tetrahydrofolate + Oxygen <=> Glycine + 5,10-Methylenetetrahydrofolate + Hydrogen peroxide (R12967, EC 1.5.3.24). Catalysed by sarcosine oxidase, subunit gamma: soxG. Alternatively: Sarcosine + 2 Oxidized ferredoxin + H2O <=> Glycine + Formaldehyde + 2 Reduced ferredoxin + 2 H+ (R13029, EC 1.5.7.3). Catalysed by N,N-dimethylglycine/sarcosine dehydrogenase: dgcA; N,N-dimethylglycine/sarcosine dehydrogenase ferredoxin subunit: dgcB.
(4) Glycine <=> L-Serine. 5,10-Methylenetetrahydrofolate + Glycine + H2O <=> Tetrahydrofolate + L-Serine (R00945, EC 2.1.2.1). Catalysed by glycine hydroxymethyltransferase: RE428_24120.
(5) L-Serine <=> Pyruvate. L-Serine <=> Pyruvate + Ammonia (R00220, EC 4.3.1.19). Catalysed by threonine dehydratase: ilvA_1 (RE428_43230), ilvA_2 (RE428_46700).

## Shikimate pathway, phosphoenolpyruvate + erythrose-4P => chorismate (module M00022, complete in this genome)
(1) Phosphoenolpyruvate + D-Erythrose 4-phosphate <=> 2-Dehydro-3-deoxy-D-arabino-heptonate 7-phosphate. Phosphoenolpyruvate + D-Erythrose 4-phosphate + H2O <=> 2-Dehydro-3-deoxy-D-arabino-heptonate 7-phosphate + Orthophosphate (R01826, EC 2.5.1.54). Catalysed by 3-deoxy-7-phosphoheptulonate synthase: aroF (RE428_19690).
(2) 2-Dehydro-3-deoxy-D-arabino-heptonate 7-phosphate <=> 3-Dehydroquinate. 2-Dehydro-3-deoxy-D-arabino-heptonate 7-phosphate <=> 3-Dehydroquinate + Orthophosphate (R03083, EC 4.2.3.4). Catalysed by 3-dehydroquinate synthase: aroB (RE428_09670).
(3) 3-Dehydroquinate <=> 3-Dehydroshikimate. 3-Dehydroquinate <=> 3-Dehydroshikimate + H2O (R03084, EC 4.2.1.10). Catalysed by 3-dehydroquinate dehydratase II: aroQ (RE428_43340).
(4) 3-Dehydroshikimate <=> Shikimate. Shikimate + NADP+ <=> 3-Dehydroshikimate + NADPH + H+ (R02413, EC 1.1.1.25). Catalysed by shikimate dehydrogenase: aroE (RE428_00190).
(5) Shikimate <=> Shikimate 3-phosphate. ATP + Shikimate <=> ADP + Shikimate 3-phosphate (R02412, EC 2.7.1.71). Catalysed by shikimate kinase: thrB (RE428_01580), aroK (RE428_09660).
(6) Shikimate 3-phosphate <=> 5-O-(1-Carboxyvinyl)-3-phosphoshikimate. Reaction R03460.
(7) 5-O-(1-Carboxyvinyl)-3-phosphoshikimate <=> Chorismate. 5-O-(1-Carboxyvinyl)-3-phosphoshikimate <=> Chorismate + Orthophosphate (R01714, EC 4.2.3.5). Catalysed by chorismate synthase: aroC (RE428_26340).

## Ornithine biosynthesis, glutamate => ornithine (module M00028, complete in this genome)
(1) L-Glutamate <=> N-Acetyl-L-glutamate. Acetyl-CoA + L-Glutamate <=> CoA + N-Acetyl-L-glutamate (R00259, EC 2.3.1.1). Catalysed by glutamate N-acetyltransferase / amino-acid N-acetyltransferase: argJ (RE428_36860); amino-acid N-acetyltransferase: argA (RE428_44950).
(2) N-Acetyl-L-glutamate <=> N-Acetyl-L-glutamate 5-phosphate. ATP + N-Acetyl-L-glutamate <=> ADP + N-Acetyl-L-glutamate 5-phosphate (R02649, EC 2.7.2.8). Catalysed by acetylglutamate kinase: argB (RE428_44990).
(3) N-Acetyl-L-glutamate 5-phosphate <=> N-Acetyl-L-glutamate 5-semialdehyde. N-Acetyl-L-glutamate 5-semialdehyde + Orthophosphate + NADP+ <=> N-Acetyl-L-glutamate 5-phosphate + NADPH + H+ (R03443, EC 1.2.1.38). Catalysed by N-acetyl-gamma-glutamyl-phosphate reductase: argC (RE428_08410).
(4) N-Acetyl-L-glutamate 5-semialdehyde <=> N-Acetylornithine. N-Acetylornithine + 2-Oxoglutarate <=> N-Acetyl-L-glutamate 5-semialdehyde + L-Glutamate (R02283, EC 2.6.1.11). Catalysed by acetylornithine/N-succinyldiaminopimelate aminotransferase: RE428_35320.
(5) N-Acetylornithine <=> L-Ornithine. N-Acetylornithine + H2O <=> Acetate + L-Ornithine (R00669, EC 3.5.1.16). Catalysed by acetylornithine deacetylase: argE (RE428_44960). Alternatively: N-Acetylornithine + L-Glutamate <=> L-Ornithine + N-Acetyl-L-glutamate (R02282, EC 2.3.1.35). Catalysed by glutamate N-acetyltransferase / amino-acid N-acetyltransferase: argJ.

## Leucine degradation, leucine => acetoacetate + acetyl-CoA (module M00036, complete in this genome)
(1) L-Leucine <=> 4-Methyl-2-oxopentanoate. L-Leucine + 2-Oxoglutarate <=> 4-Methyl-2-oxopentanoate + L-Glutamate (R01090, EC 2.6.1.42). Catalysed by branched-chain amino acid aminotransferase: ilvE_1, ilvE_2.
(2) 4-Methyl-2-oxopentanoate + Enzyme N6-(lipoyl)lysine => [Dihydrolipoyllysine-residue (2-methylpropanoyl)transferase] S-(3-methylbutanoyl)dihydrolipoyllysine. 4-Methyl-2-oxopentanoate + Thiamin diphosphate <=> 3-Methyl-1-hydroxybutyl-ThPP + CO2 (R07601, EC 1.2.4.4). Catalysed by 2-oxoisovalerate dehydrogenase E1 component subunit alpha: RE428_05790. Then: 3-Methyl-1-hydroxybutyl-ThPP + Enzyme N6-(lipoyl)lysine <=> [Dihydrolipoyllysine-residue (2-methylpropanoyl)transferase] S-(3-methylbutanoyl)dihydrolipoyllysine + Thiamin diphosphate (R07602, EC 1.2.4.4). Catalysed by 2-oxoisovalerate dehydrogenase E1 component subunit alpha: RE428_05790.
(3) [Dihydrolipoyllysine-residue (2-methylpropanoyl)transferase] S-(3-methylbutanoyl)dihydrolipoyllysine <=> 3-Methylbutanoyl-CoA + Enzyme N6-(dihydrolipoyl)lysine. Reaction R04097.
(4) Enzyme N6-(dihydrolipoyl)lysine <=> Enzyme N6-(lipoyl)lysine. Enzyme N6-(dihydrolipoyl)lysine + NAD+ <=> Enzyme N6-(lipoyl)lysine + NADH + H+ (R07618, EC 1.8.1.4). Catalysed by dihydrolipoyl dehydrogenase: lpdA_1 (RE428_22280), lpdA_2 (RE428_23480), RE428_44220.
(5) From the product of step 3: 3-Methylbutanoyl-CoA <=> 3-Methylcrotonyl-CoA. 3-Methylbutanoyl-CoA + FAD <=> 3-Methylcrotonyl-CoA + FADH2 (R04095, EC 1.3.8.7). Catalysed by acyl-CoA dehydrogenase: RE428_04100.
(6) 3-Methylcrotonyl-CoA <=> 3-Methylglutaconyl-CoA. ATP + 3-Methylcrotonyl-CoA + HCO3- <=> ADP + Orthophosphate + 3-Methylglutaconyl-CoA (R04138, EC 6.4.1.4). Catalysed by 3-methylcrotonyl-CoA carboxylase beta subunit: liuB (RE428_23090).
(7) 3-Methylglutaconyl-CoA <=> (S)-3-Hydroxy-3-methylglutaryl-CoA. Reaction R02085.
(8) (S)-3-Hydroxy-3-methylglutaryl-CoA <=> Acetoacetate. Reaction R01360.

## UDP-MurNAc biosynthesis, Fru-6P => UDP-MurNAc (module M00995, complete in this genome)
(1) D-Fructose 6-phosphate <=> D-Glucosamine 6-phosphate. L-Glutamine + D-Fructose 6-phosphate <=> L-Glutamate + D-Glucosamine 6-phosphate (R00768, EC 2.6.1.16). Catalysed by glutamine---fructose-6-phosphate transaminase (isomerizing): glmS (RE428_48200).
(2) D-Glucosamine 6-phosphate <=> alpha-D-Glucosamine 1-phosphate. alpha-D-Glucosamine 1-phosphate <=> D-Glucosamine 6-phosphate (R02060, EC 5.4.2.10). Catalysed by phosphoglucosamine mutase: glmM (RE428_40250).
(3) alpha-D-Glucosamine 1-phosphate <=> N-Acetyl-alpha-D-glucosamine 1-phosphate. Acetyl-CoA + alpha-D-Glucosamine 1-phosphate <=> CoA + N-Acetyl-alpha-D-glucosamine 1-phosphate (R05332, EC 2.3.1.157). Catalysed by bifunctional UDP-N-acetylglucosamine pyrophosphorylase / glucosamine-1-phosphate N-acetyltransferase: glmU (RE428_48210).
(4) N-Acetyl-alpha-D-glucosamine 1-phosphate <=> UDP-N-acetyl-alpha-D-glucosamine. UTP + N-Acetyl-alpha-D-glucosamine 1-phosphate <=> Diphosphate + UDP-N-acetyl-alpha-D-glucosamine (R00416, EC 2.7.7.23). Catalysed by bifunctional UDP-N-acetylglucosamine pyrophosphorylase / glucosamine-1-phosphate N-acetyltransferase: glmU.
(5) UDP-N-acetyl-alpha-D-glucosamine <=> UDP-N-acetyl-3-(1-carboxyvinyl)-D-glucosamine. Reaction R00660.
(6) UDP-N-acetyl-3-(1-carboxyvinyl)-D-glucosamine <=> UDP-N-acetylmuramate. UDP-N-acetylmuramate + NAD+ <=> UDP-N-acetyl-3-(1-carboxyvinyl)-D-glucosamine + NADH + H+ (R03191, EC 1.3.1.98). Catalysed by UDP-N-acetylmuramate dehydrogenase: murB_1 (RE428_05470), murB_2 (RE428_21480). Alternatively: UDP-N-acetylmuramate + NADP+ <=> UDP-N-acetyl-3-(1-carboxyvinyl)-D-glucosamine + NADPH + H+ (R03192, EC 1.3.1.98). Catalysed by UDP-N-acetylmuramate dehydrogenase: murB_1, murB_2.

## Guanine ribonucleotide biosynthesis, IMP => GDP,GTP (module M00050, complete in this genome)
(1) IMP <=> Xanthosine 5'-phosphate. IMP + NAD+ + H2O <=> Xanthosine 5'-phosphate + NADH + H+ (R01130, EC 1.1.1.205). Catalysed by IMP dehydrogenase: guaB (RE428_27800).
(2) Xanthosine 5'-phosphate <=> GMP. ATP + Xanthosine 5'-phosphate + Ammonia <=> AMP + Diphosphate + GMP (R01230, EC 6.3.5.2). Catalysed by GMP synthase (glutamine-hydrolysing): RE428_30080. Alternatively: ATP + Xanthosine 5'-phosphate + L-Glutamine + H2O <=> AMP + Diphosphate + GMP + L-Glutamate (R01231, EC 6.3.5.2). Catalysed by GMP synthase (glutamine-hydrolysing): RE428_30080.
(3) GMP <=> GDP. ATP + GMP <=> ADP + GDP (R00332, EC 2.7.4.8). Catalysed by guanylate kinase: gmk (RE428_07010).
(4) GDP <=> GTP. ATP + GDP <=> ADP + GTP (R00330, EC 2.7.4.6). Catalysed by nucleoside-diphosphate kinase: ndk (RE428_21910).

## Pyrimidine ribonucleotide biosynthesis, UMP => UDP/UTP,CDP/CTP (module M00052, complete in this genome)
(1) UMP <=> UDP. ATP + UMP <=> ADP + UDP (R00158, EC 2.7.4.22). Catalysed by uridylate kinase: pyrH (RE428_18230).
(2) UDP <=> UTP. ATP + UDP <=> ADP + UTP (R00156, EC 2.7.4.6). Catalysed by nucleoside-diphosphate kinase: ndk.
(3) UTP <=> CTP. ATP + UTP + Ammonia <=> ADP + Orthophosphate + CTP (R00571, EC 6.3.4.2). Catalysed by CTP synthase: RE428_28980. Alternatively: ATP + UTP + L-Glutamine + H2O <=> ADP + Orthophosphate + CTP + L-Glutamate (R00573, EC 6.3.4.2). Catalysed by CTP synthase: RE428_28980.
(4) CTP <=> CDP. ATP + CDP <=> ADP + CTP (R00570, EC 2.7.4.6). Catalysed by nucleoside-diphosphate kinase: ndk.

## NAD biosynthesis, aspartate => quinolinate => NAD (module M00115, complete in this genome)
(1) L-Aspartate <=> Iminoaspartate. L-Aspartate + Oxygen <=> Iminoaspartate + Hydrogen peroxide (R00481, EC 1.4.3.16). Catalysed by L-aspartate oxidase: nadB (RE428_35080).
(2) Iminoaspartate <=> Quinolinate. Quinolinate + 2 H2O + Orthophosphate <=> Iminoaspartate + Glycerone phosphate (R04292, EC 2.5.1.72). Catalysed by quinolinate synthase: nadA (RE428_27590).
(3) Quinolinate <=> Nicotinate D-ribonucleotide. Nicotinate D-ribonucleotide + Diphosphate + CO2 <=> Quinolinate + 5-Phospho-alpha-D-ribose 1-diphosphate (R03348, EC 2.4.2.19). Catalysed by nicotinate-nucleotide pyrophosphorylase (carboxylating): nadC (RE428_28610).
(4) Nicotinate D-ribonucleotide <=> Deamino-NAD+. ATP + Nicotinate D-ribonucleotide <=> Diphosphate + Deamino-NAD+ (R03005, EC 2.7.7.18). Catalysed by nicotinate-nucleotide adenylyltransferase: nadD (RE428_36550).
(5) Deamino-NAD+ <=> NAD+. ATP + Deamino-NAD+ + Ammonia <=> AMP + Diphosphate + NAD+ (R00189, EC 6.3.1.5). Catalysed by NAD+ synthase: nadE (RE428_03700).

## Ubiquinone biosynthesis, prokaryotes, chorismate (+ polyprenyl-PP) => ubiquinol (module M00117, complete in this genome)
(1) Chorismate <=> 4-Hydroxybenzoate. Reaction R01302.
(2) 4-Hydroxybenzoate + all-trans-Polyprenyl diphosphate <=> 4-Hydroxy-3-polyprenylbenzoate. all-trans-Polyprenyl diphosphate + 4-Hydroxybenzoate <=> 4-Hydroxy-3-polyprenylbenzoate + Diphosphate (R05000, EC 2.5.1.39). Catalysed by 4-hydroxybenzoate polyprenyltransferase: ubiA (RE428_45370).
(3) 4-Hydroxy-3-polyprenylbenzoate <=> 2-Polyprenylphenol. 2-Polyprenylphenol + CO2 <=> 4-Hydroxy-3-polyprenylbenzoate (R04985, EC 4.1.1.98). Catalysed by 4-hydroxy-3-polyprenylbenzoate decarboxylase: ubiD (RE428_06280); flavin prenyltransferase: ubiX (RE428_36370).
(4) 2-Polyprenylphenol <=> 2-Polyprenyl-6-hydroxyphenol. Reaction R08768.
(5) 2-Polyprenyl-6-hydroxyphenol <=> 2-Polyprenyl-6-methoxyphenol. Reaction R08769.
(6) 2-Polyprenyl-6-methoxyphenol <=> 2-Methoxy-6-all-trans-polyprenyl-1,4-benzoquinol. 2-Polyprenyl-6-methoxyphenol + Oxygen <=> 2-Methoxy-6-all-trans-polyprenyl-1,4-benzoquinol + H2O (R12658, EC 1.14.13.-). Catalysed by 2-octaprenyl-6-methoxyphenol hydroxylase: ubiH (RE428_43130).
(7) 2-Methoxy-6-all-trans-polyprenyl-1,4-benzoquinol <=> 5-Methoxy-2-methyl-3-(all-trans-polyprenyl)benzene-1,4-diol. S-Adenosyl-L-methionine + 2-Methoxy-6-all-trans-polyprenyl-1,4-benzoquinol <=> S-Adenosyl-L-homocysteine + 5-Methoxy-2-methyl-3-(all-trans-polyprenyl)benzene-1,4-diol (R09737, EC 2.1.1.201). Catalysed by demethylmenaquinone methyltransferase / 2-methoxy-6-polyprenyl-1,4-benzoquinol methylase: ubiE (RE428_43030).
(8) 5-Methoxy-2-methyl-3-(all-trans-polyprenyl)benzene-1,4-diol <=> 3-Demethylubiquinol. 5-Methoxy-2-methyl-3-(all-trans-polyprenyl)benzene-1,4-diol + Reduced acceptor + Oxygen <=> 3-Demethylubiquinol + Acceptor + H2O (R12067, EC 1.14.99.60). Catalysed by 3-demethoxyubiquinol 3-hydroxylase: ubiF (RE428_45820).
(9) 3-Demethylubiquinol <=> Ubiquinol. Reaction R12657.

## Pentose phosphate pathway, non-oxidative phase, fructose-6P => ribose-5P (module M00007, complete in this genome)
(1) D-Fructose 6-phosphate + D-Glyceraldehyde 3-phosphate <=> D-Erythrose 4-phosphate + D-Xylulose 5-phosphate (R01067, EC 2.2.1.1). Catalysed by transketolase: tkt (RE428_37520).
(2) D-Erythrose 4-phosphate + D-Fructose 6-phosphate <=> Sedoheptulose 7-phosphate + D-Glyceraldehyde 3-phosphate. Sedoheptulose 7-phosphate + D-Glyceraldehyde 3-phosphate <=> D-Erythrose 4-phosphate + D-Fructose 6-phosphate (R08575, EC 2.2.1.2). Catalysed by transaldolase: tal_1 (RE428_19710), tal_2 (RE428_39070).
(3) Sedoheptulose 7-phosphate + D-Glyceraldehyde 3-phosphate <=> D-Ribose 5-phosphate + D-Xylulose 5-phosphate (R01641, EC 2.2.1.1). Catalysed by transketolase: tkt.
(4) D-Xylulose 5-phosphate <=> D-Ribulose 5-phosphate. D-Ribulose 5-phosphate <=> D-Xylulose 5-phosphate (R01529, EC 5.1.3.1). Catalysed by ribulose-phosphate 3-epimerase: rpe (RE428_44480).
(5) D-Ribulose 5-phosphate <=> D-Ribose 5-phosphate. D-Ribose 5-phosphate <=> D-Ribulose 5-phosphate (R01056, EC 5.3.1.6). Catalysed by ribose 5-phosphate isomerase A: rpiA (RE428_43240).

## Arginine succinyltransferase pathway, arginine => glutamate (module M00879, complete in this genome)
(1) L-Arginine <=> N2-Succinyl-L-arginine. Succinyl-CoA + L-Arginine <=> CoA + N2-Succinyl-L-arginine (R00832, EC 2.3.1.109). Catalysed by arginine N-succinyltransferase: astA_1 (RE428_39870), aruF (RE428_39880), astA_2 (RE428_43710).
(2) N2-Succinyl-L-arginine <=> N2-Succinyl-L-ornithine. N2-Succinyl-L-arginine + 2 H2O <=> N2-Succinyl-L-ornithine + CO2 + 2 Ammonia (R04189, EC 3.5.3.23). Catalysed by succinylarginine dihydrolase: astB (RE428_39840).
(3) N2-Succinyl-L-ornithine <=> N-Succinyl-L-glutamate 5-semialdehyde. N2-Succinyl-L-ornithine + 2-Oxoglutarate <=> N-Succinyl-L-glutamate 5-semialdehyde + L-Glutamate (R04217, EC 2.6.1.81). Catalysed by succinylornithine aminotransferase: aruC (RE428_39890).
(4) N-Succinyl-L-glutamate 5-semialdehyde <=> N-Succinyl-L-glutamate. N-Succinyl-L-glutamate 5-semialdehyde + NAD+ + H2O <=> N-Succinyl-L-glutamate + NADH + H+ (R05049, EC 1.2.1.71). Catalysed by succinylglutamic semialdehyde dehydrogenase: astD (RE428_39860).
(5) N-Succinyl-L-glutamate <=> L-Glutamate. N-Succinyl-L-glutamate + H2O <=> L-Glutamate + Succinate (R00411, EC 3.5.1.96). Catalysed by succinylglutamate desuccinylase: astE (RE428_39790).

## Tryptophan biosynthesis, chorismate => tryptophan (module M00023, complete in this genome)
(1) Chorismate <=> Anthranilate. Chorismate + Ammonia <=> Anthranilate + Pyruvate + H2O (R00985, EC 4.1.3.27). Catalysed by anthranilate synthase component I: trpE (RE428_44500). Alternatively: Chorismate + L-Glutamine <=> Anthranilate + Pyruvate + L-Glutamate (R00986, EC 4.1.3.27). Catalysed by anthranilate synthase component I: trpE.
(2) Anthranilate <=> N-(5-Phospho-D-ribosyl)anthranilate. Reaction R01073.
(3) N-(5-Phospho-D-ribosyl)anthranilate <=> 1-(2-Carboxyphenylamino)-1-deoxy-D-ribulose 5-phosphate. Reaction R03509.
(4) 1-(2-Carboxyphenylamino)-1-deoxy-D-ribulose 5-phosphate <=> Indoleglycerol phosphate. 1-(2-Carboxyphenylamino)-1-deoxy-D-ribulose 5-phosphate <=> Indoleglycerol phosphate + CO2 + H2O (R03508, EC 4.1.1.48). Catalysed by indole-3-glycerol phosphate synthase: trpC (RE428_44530).
(5) Indoleglycerol phosphate <=> L-Tryptophan. L-Serine + Indoleglycerol phosphate <=> L-Tryptophan + D-Glyceraldehyde 3-phosphate + H2O (R02722, EC 4.2.1.20). Catalysed by tryptophan synthase alpha chain: trpA_1 (RE428_03950), trpA_2 (RE428_26230).

## Adenine ribonucleotide biosynthesis, IMP => ADP,ATP (module M00049, complete in this genome)
(1) IMP <=> N6-(1,2-Dicarboxyethyl)-AMP. GTP + IMP + L-Aspartate <=> GDP + Orthophosphate + N6-(1,2-Dicarboxyethyl)-AMP (R01135, EC 6.3.4.4). Catalysed by adenylosuccinate synthase: RE428_16970.
(2) N6-(1,2-Dicarboxyethyl)-AMP <=> AMP. N6-(1,2-Dicarboxyethyl)-AMP <=> Fumarate + AMP (R01083, EC 4.3.2.2). Catalysed by adenylosuccinate lyase: purB.
(3) AMP <=> ADP. ATP + AMP <=> 2 ADP (R00127, EC 2.7.4.3). Catalysed by adenylate kinase: adk (RE428_34840).
(4) ADP <=> ATP. ATP + NDP <=> ADP + Nucleoside triphosphate (R00331, EC 2.7.4.6). Catalysed by nucleoside-diphosphate kinase: ndk.

## Citrate cycle, first carbon oxidation, oxaloacetate => 2-oxoglutarate (module M00010, complete in this genome)
(1) Oxaloacetate + Acetyl-CoA <=> Citrate. Citrate + CoA <=> Acetyl-CoA + H2O + Oxaloacetate (R00351, EC 2.3.3.1, 2.3.3.5). Catalysed by citrate synthase: gltA (RE428_22200); 2-methylcitrate synthase: prpC.
(2) Citrate <=> Isocitrate. Citrate <=> cis-Aconitate + H2O (R01325, EC 4.2.1.3). Catalysed by aconitate hydratase 2 / 2-methylisocitrate dehydratase: acnB; aconitate hydratase A / 2-methylisocitrate dehydratase: acnA. Then: Isocitrate <=> cis-Aconitate + H2O (R01900, EC 4.2.1.3). Catalysed by aconitate hydratase 2 / 2-methylisocitrate dehydratase: acnB; aconitate hydratase A / 2-methylisocitrate dehydratase: acnA. Alternatively: Citrate <=> Isocitrate (R01324, EC 4.2.1.3). Catalysed by aconitate hydratase 2 / 2-methylisocitrate dehydratase: acnB; aconitate hydratase A / 2-methylisocitrate dehydratase: acnA.
(3) Isocitrate <=> 2-Oxoglutarate. Reaction R01899 then R00268 or R00267 or R00709.

## Coenzyme A biosynthesis, pantothenate => CoA (module M00120, complete in this genome)
(1) Pantothenate <=> D-4'-Phosphopantothenate. Reaction R03018.
(2) D-4'-Phosphopantothenate <=> (R)-4'-Phosphopantothenoyl-L-cysteine. CTP + D-4'-Phosphopantothenate + L-Cysteine <=> CMP + Diphosphate + (R)-4'-Phosphopantothenoyl-L-cysteine (R04231, EC 6.3.2.5). Catalysed by phosphopantothenoylcysteine decarboxylase / phosphopantothenate---cysteine ligase: coaBC (RE428_45020).
(3) (R)-4'-Phosphopantothenoyl-L-cysteine <=> Pantetheine 4'-phosphate. (R)-4'-Phosphopantothenoyl-L-cysteine <=> Pantetheine 4'-phosphate + CO2 (R03269, EC 4.1.1.36). Catalysed by phosphopantothenoylcysteine decarboxylase / phosphopantothenate---cysteine ligase: coaBC.
(4) Pantetheine 4'-phosphate <=> Dephospho-CoA. ATP + Pantetheine 4'-phosphate <=> Diphosphate + Dephospho-CoA (R03035, EC 2.7.7.3). Catalysed by pantetheine-phosphate adenylyltransferase: coaD (RE428_45120).
(5) Dephospho-CoA <=> CoA. ATP + Dephospho-CoA <=> ADP + CoA (R00130, EC 2.7.1.24). Catalysed by dephospho-CoA kinase: coaE (RE428_17850).

## Biotin biosynthesis, pimeloyl-ACP/CoA => biotin (module M00123, complete in this genome)
(1) Pimeloyl-[acyl-carrier protein] <=> 8-Amino-7-oxononanoate. Pimeloyl-[acyl-carrier protein] + L-Alanine <=> 8-Amino-7-oxononanoate + Acyl-carrier protein + CO2 (R10124, EC 2.3.1.47). Catalysed by 8-amino-7-oxononanoate synthase: bioF (RE428_17080).
(2) New starting compound: Pimeloyl-CoA <=> 8-Amino-7-oxononanoate. Pimeloyl-CoA + L-Alanine <=> 8-Amino-7-oxononanoate + CoA + CO2 (R03210, EC 2.3.1.47). Catalysed by 8-amino-7-oxononanoate synthase: bioF.
(3) 8-Amino-7-oxononanoate <=> 7,8-Diaminononanoate. Reaction R03231.
(4) 7,8-Diaminononanoate <=> Dethiobiotin. ATP + 7,8-Diaminononanoate + CO2 <=> ADP + Orthophosphate + Dethiobiotin (R03182, EC 6.3.3.3). Catalysed by dethiobiotin synthetase: bioD (RE428_17110).
(5) Dethiobiotin <=> Biotin. Dethiobiotin + Sulfur donor + 2 S-Adenosyl-L-methionine + 2 e- + 2 H+ <=> Biotin + 2 L-Methionine + 2 5'-Deoxyadenosine (R01078, EC 2.8.1.6). Catalysed by biotin synthase: bioB (RE428_17070).

## Leucine biosynthesis, 2-oxoisovalerate => 2-oxoisocaproate (module M00432, complete in this genome)
(1) 3-Methyl-2-oxobutanoic acid + Acetyl-CoA <=> alpha-Isopropylmalate. alpha-Isopropylmalate + CoA <=> Acetyl-CoA + 3-Methyl-2-oxobutanoic acid + H2O (R01213, EC 2.3.3.13). Catalysed by 2-isopropylmalate synthase: leuA (RE428_27840).
(2) alpha-Isopropylmalate => (2R,3S)-3-Isopropylmalate. alpha-Isopropylmalate <=> 2-Isopropylmaleate + H2O (R03968, EC 4.2.1.33). Catalysed by 3-isopropylmalate/(R)-2-methylmalate dehydratase large subunit: leuC_1 (RE428_05880), leuC_2 (RE428_26310); 3-isopropylmalate/(R)-2-methylmalate dehydratase small subunit: leuD_1 (RE428_05890), leuD_2 (RE428_26300). Then: (2R,3S)-3-Isopropylmalate <=> 2-Isopropylmaleate + H2O (R04001, EC 4.2.1.33). Catalysed by 3-isopropylmalate/(R)-2-methylmalate dehydratase large subunit: leuC_1, leuC_2; 3-isopropylmalate/(R)-2-methylmalate dehydratase small subunit: leuD_1, leuD_2.
(3) (2R,3S)-3-Isopropylmalate <=> 4-Methyl-2-oxopentanoate. (2R,3S)-3-Isopropylmalate + NAD+ <=> (2S)-2-Isopropyl-3-oxosuccinate + NADH + H+ (R04426, EC 1.1.1.85). Catalysed by 3-isopropylmalate dehydrogenase: leuB (RE428_26290). Then: 4-Methyl-2-oxopentanoate + CO2 <=> (2S)-2-Isopropyl-3-oxosuccinate (R01652). Non-enzymatic.

## Lipoic acid biosynthesis, plants and bacteria, octanoyl-ACP => dihydrolipoyl-E2/H (module M00881, complete in this genome)
(1) Octanoyl-[acp] <=> [Lipoyl-carrier protein E2]-N6-octanoyl-L-lysine. Octanoyl-[acp] + Lipoyl-carrier protein E2 <=> [Lipoyl-carrier protein E2]-N6-octanoyl-L-lysine + Acyl-carrier protein (R12427, EC 2.3.1.181). Catalysed by lipoyl(octanoyl) transferase: lipB (RE428_36450).
(2) [Lipoyl-carrier protein E2]-N6-octanoyl-L-lysine <=> Enzyme N6-(dihydrolipoyl)lysine. [Lipoyl-carrier protein E2]-N6-octanoyl-L-lysine + [Fe-S] cluster scaffold protein carrying a [4Fe-4S]2+ cluster + 2 S-Adenosyl-L-methionine + 2 Reduced [2Fe-2S] ferredoxin + 8 H+ <=> Enzyme N6-(dihydrolipoyl)lysine + [Fe-S] cluster scaffold protein + 2 Hydrogen sulfide + 4 Fe2+ + 2 L-Methionine + 2 5'-Deoxyadenosine + 2 Oxidized [2Fe-2S] ferredoxin (R12423, EC 2.8.1.8). Catalysed by lipoyl synthase: lipA (RE428_36200).
(3) From the substrate of step 1: Octanoyl-[acp] <=> [Glycine cleavage system H]-N6-octanoyl-L-lysine. Octanoyl-[acp] + Glycine cleavage system H <=> [Glycine cleavage system H]-N6-octanoyl-L-lysine + Acyl-carrier protein (R12428, EC 2.3.1.181). Catalysed by lipoyl(octanoyl) transferase: lipB.
(4) [Glycine cleavage system H]-N6-octanoyl-L-lysine <=> Dihydrolipoylprotein. [Glycine cleavage system H]-N6-octanoyl-L-lysine + [Fe-S] cluster scaffold protein carrying a [4Fe-4S]2+ cluster + 2 S-Adenosyl-L-methionine + 2 Reduced [2Fe-2S] ferredoxin + 8 H+ <=> Dihydrolipoylprotein + [Fe-S] cluster scaffold protein + 2 Hydrogen sulfide + 4 Fe2+ + 2 L-Methionine + 2 5'-Deoxyadenosine + 2 Oxidized [2Fe-2S] ferredoxin (R12424, EC 2.8.1.8). Catalysed by lipoyl synthase: lipA.

## Serine biosynthesis, glycerate-3P => serine (module M00020, complete in this genome)
(1) 3-Phospho-D-glycerate <=> 3-Phosphonooxypyruvate. 3-Phospho-D-glycerate + NAD+ <=> 3-Phosphonooxypyruvate + NADH + H+ (R01513, EC 1.1.1.95). Catalysed by D-3-phosphoglycerate dehydrogenase / 2-oxoglutarate reductase: serA (RE428_15580).
(2) 3-Phosphonooxypyruvate <=> O-Phospho-L-serine. O-Phospho-L-serine + 2-Oxoglutarate <=> 3-Phosphonooxypyruvate + L-Glutamate (R04173, EC 2.6.1.52). Catalysed by phosphoserine aminotransferase: serC.
(3) O-Phospho-L-serine <=> L-Serine. O-Phospho-L-serine + H2O <=> L-Serine + Orthophosphate (R00582, EC 3.1.3.3). Catalysed by phosphoserine phosphatase: serB (RE428_16720); phosphoserine / homoserine phosphotransferase: thrH (RE428_26480).

## Ectoine biosynthesis, aspartate => ectoine (module M00033, complete in this genome)
(1) L-Aspartate <=> 4-Phospho-L-aspartate. Reaction R00480.
(2) 4-Phospho-L-aspartate <=> L-Aspartate 4-semialdehyde. Reaction R02291 (asd_2), as in step 2 of module M00016.
(3) L-Aspartate 4-semialdehyde <=> L-2,4-Diaminobutanoate. L-Glutamate + L-Aspartate 4-semialdehyde <=> 2-Oxoglutarate + L-2,4-Diaminobutanoate (R06977, EC 2.6.1.76). Catalysed by diaminobutyrate-2-oxoglutarate transaminase: ectB (RE428_02200).
(4) L-2,4-Diaminobutanoate <=> N(gamma)-Acetyldiaminobutyrate. L-2,4-Diaminobutanoate + Acetyl-CoA <=> N(gamma)-Acetyldiaminobutyrate + CoA (R06978, EC 2.3.1.178). Catalysed by L-2,4-diaminobutyric acid acetyltransferase: ectA (RE428_02210).
(5) N(gamma)-Acetyldiaminobutyrate <=> Ectoine. Reaction R06979.

## CMP-KDO biosynthesis, ribulose-5P => CMP-KDO (module M00063, complete in this genome)
(1) D-Ribulose 5-phosphate <=> D-Arabinose 5-phosphate. D-Arabinose 5-phosphate <=> D-Ribulose 5-phosphate (R01530, EC 5.3.1.13). Catalysed by arabinose-5-phosphate isomerase: kdsD (RE428_17550).
(2) D-Arabinose 5-phosphate <=> 3-Deoxy-D-manno-octulosonate 8-phosphate. 3-Deoxy-D-manno-octulosonate 8-phosphate + Orthophosphate <=> Phosphoenolpyruvate + D-Arabinose 5-phosphate + H2O (R03254, EC 2.5.1.55). Catalysed by 2-dehydro-3-deoxyphosphooctonate aldolase (KDO 8-P synthase): kdsA (RE428_28970).
(3) 3-Deoxy-D-manno-octulosonate 8-phosphate <=> 3-Deoxy-D-manno-octulosonate. Reaction R03350.
(4) 3-Deoxy-D-manno-octulosonate <=> CMP-3-deoxy-D-manno-octulosonate. CTP + 3-Deoxy-D-manno-octulosonate <=> Diphosphate + CMP-3-deoxy-D-manno-octulosonate (R03351, EC 2.7.7.38). Catalysed by 3-deoxy-manno-octulosonate cytidylyltransferase (CMP-KDO synthetase): kdsB (RE428_21460).

## Entner-Doudoroff pathway, glucose-6P => glyceraldehyde-3P + pyruvate (module M00008, complete in this genome)
(1) beta-D-Glucose 6-phosphate <=> D-Glucono-1,5-lactone 6-phosphate. beta-D-Glucose 6-phosphate + NADP+ <=> D-Glucono-1,5-lactone 6-phosphate + NADPH + H+ (R02736, EC 1.1.1.363, 1.1.1.49). Catalysed by glucose-6-phosphate 1-dehydrogenase: zwf (RE428_20480).
(2) D-Glucono-1,5-lactone 6-phosphate <=> 6-Phospho-D-gluconate. D-Glucono-1,5-lactone 6-phosphate + H2O <=> 6-Phospho-D-gluconate (R02035, EC 3.1.1.31). Catalysed by 6-phosphogluconolactonase: pgl (RE428_20490).
(3) 6-Phospho-D-gluconate <=> 2-Dehydro-3-deoxy-6-phospho-D-gluconate. 6-Phospho-D-gluconate <=> 2-Dehydro-3-deoxy-6-phospho-D-gluconate + H2O (R02036, EC 4.2.1.12). Catalysed by phosphogluconate dehydratase: edd (RE428_20530).
